# Biosynthesis of amino acids - Roseburia intestinalis M50/1
KEGG pathway rim01230
Organism: Roseburia intestinalis M50/1 (Prokaryotes > Bacteria > Clostridia > Roseburia)
Genes are placed on KEGG's reference pathway by orthology. The organism may not use every step.
Class: Pathway map

[Valine/isoleucine biosynthesis, pyruvate => valine / 2-oxobutanoate => isoleucine (module M00019, complete in this genome)]
1) Pyruvate => (S)-2-Acetolactate. (S)-2-Acetolactate + CO2 <=> 2 Pyruvate (R00226, EC 2.2.1.6). Catalysed by acetolactate synthase I/II/III large subunit: ROI_13130, ROI_35410; acetolactate synthase I/III small subunit: ROI_24400, ROI_35420.
2) (S)-2-Acetolactate <=> 3-Hydroxy-3-methyl-2-oxobutanoic acid (R05071, EC 1.1.1.86). Catalysed by ketol-acid reductoisomerase: ROI_24390.
3) 3-Hydroxy-3-methyl-2-oxobutanoic acid => (R)-2,3-Dihydroxy-3-methylbutanoate. (R)-2,3-Dihydroxy-3-methylbutanoate + NADP+ <=> 3-Hydroxy-3-methyl-2-oxobutanoic acid + NADPH + H+ (R04440, EC 1.1.1.86). Catalysed by ketol-acid reductoisomerase: ROI_24390.
- Alternative to steps 2-3: (S)-2-Acetolactate => (R)-2,3-Dihydroxy-3-methylbutanoate. (R)-2,3-Dihydroxy-3-methylbutanoate + NADP+ <=> (S)-2-Acetolactate + NADPH + H+ (R04439, EC 1.1.1.86). Catalysed by ketol-acid reductoisomerase: ROI_24390.
4) (R)-2,3-Dihydroxy-3-methylbutanoate => 3-Methyl-2-oxobutanoic acid. (R)-2,3-Dihydroxy-3-methylbutanoate <=> 3-Methyl-2-oxobutanoic acid + H2O (R04441, EC 4.2.1.9). Catalysed by dihydroxy-acid dehydratase: ROI_06880, ROI_13120.
5) 3-Methyl-2-oxobutanoic acid <=> L-Valine. L-Valine + 2-Oxoglutarate <=> 3-Methyl-2-oxobutanoic acid + L-Glutamate (R01214, EC 2.6.1.42). Catalysed by branched-chain amino acid aminotransferase: ROI_00500.
6) New starting compound: 2-Oxobutanoate => (S)-2-Aceto-2-hydroxybutanoate. Pyruvate + 2-Oxobutanoate <=> (S)-2-Aceto-2-hydroxybutanoate + CO2 (R08648, EC 2.2.1.6). Catalysed by acetolactate synthase I/II/III large subunit: ROI_13130, ROI_35410; acetolactate synthase I/III small subunit: ROI_24400, ROI_35420.
7) (S)-2-Aceto-2-hydroxybutanoate <=> (R)-3-Hydroxy-3-methyl-2-oxopentanoate (R05069, EC 1.1.1.86). Catalysed by ketol-acid reductoisomerase: ROI_24390.
8) (R)-3-Hydroxy-3-methyl-2-oxopentanoate => (R)-2,3-Dihydroxy-3-methylpentanoate. (R)-2,3-Dihydroxy-3-methylpentanoate + NADP+ <=> (R)-3-Hydroxy-3-methyl-2-oxopentanoate + NADPH + H+ (R05068, EC 1.1.1.86). Catalysed by ketol-acid reductoisomerase: ROI_24390.
9) (R)-2,3-Dihydroxy-3-methylpentanoate => (S)-3-Methyl-2-oxopentanoic acid. (R)-2,3-Dihydroxy-3-methylpentanoate <=> (S)-3-Methyl-2-oxopentanoic acid + H2O (R05070, EC 4.2.1.9). Catalysed by dihydroxy-acid dehydratase: ROI_06880, ROI_13120.
10) (S)-3-Methyl-2-oxopentanoic acid <=> L-Isoleucine. L-Isoleucine + 2-Oxoglutarate <=> (S)-3-Methyl-2-oxopentanoic acid + L-Glutamate (R02199, EC 2.6.1.42). Catalysed by branched-chain amino acid aminotransferase: ROI_00500.

[Methionine biosynthesis, aspartate => homoserine => methionine (module M00017, complete in this genome)]
1) L-Aspartate => 4-Phospho-L-aspartate. ATP + L-Aspartate <=> ADP + 4-Phospho-L-aspartate (R00480, EC 2.7.2.4). Catalysed by aspartate kinase: ROI_04100.
2) 4-Phospho-L-aspartate => L-Aspartate 4-semialdehyde. L-Aspartate 4-semialdehyde + Orthophosphate + NADP+ <=> 4-Phospho-L-aspartate + NADPH + H+ (R02291, EC 1.2.1.11). Catalysed by aspartate-semialdehyde dehydrogenase: ROI_24570.
3) L-Aspartate 4-semialdehyde => L-Homoserine. L-Homoserine + NAD+ <=> L-Aspartate 4-semialdehyde + NADH + H+ (R01773, EC 1.1.1.3). Catalysed by homoserine dehydrogenase: ROI_30560. Alternatively: L-Homoserine + NADP+ <=> L-Aspartate 4-semialdehyde + NADPH + H+ (R01775, EC 1.1.1.3). Catalysed by homoserine dehydrogenase: ROI_30560.
4) L-Homoserine => O-Succinyl-L-homoserine. Succinyl-CoA + L-Homoserine <=> CoA + O-Succinyl-L-homoserine (R01777, EC 2.3.1.46). Catalysed by homoserine O-succinyltransferase/O-acetyltransferase: ROI_25170.
5) O-Succinyl-L-homoserine => L-Cystathionine. O-Succinyl-L-homoserine + L-Cysteine <=> L-Cystathionine + Succinate (R03260, EC 2.5.1.48). Catalysed by cystathionine gamma-synthase: ROI_19210.
6) From the product of step 3: L-Homoserine => O-Phospho-L-homoserine. ATP + L-Homoserine <=> ADP + O-Phospho-L-homoserine (R01771, EC 2.7.1.39). Catalysed by phosphoserine / homoserine phosphotransferase: ROI_10740.
7) O-Phospho-L-homoserine => L-Cystathionine. Reaction R13363. No gene is listed for this step.
8) L-Cystathionine => L-Homocysteine. L-Cystathionine + H2O <=> L-Homocysteine + Ammonia + Pyruvate (R01286, EC 4.4.1.13). Catalysed by cysteine-S-conjugate beta-lyase: ROI_24840.
9) L-Homocysteine => L-Methionine. 5-Methyltetrahydrofolate + L-Homocysteine <=> Tetrahydrofolate + L-Methionine (R00946, EC 2.1.1.13). Catalysed by 5-methyltetrahydrofolate--homocysteine methyltransferase: ROI_10180.

[Lysine biosynthesis, DAP aminotransferase pathway, aspartate => lysine (module M00527, complete in this genome)]
1) L-Aspartate => 4-Phospho-L-aspartate. Reaction R00480 (ROI_04100), as in step 1 of module M00017.
2) 4-Phospho-L-aspartate => L-Aspartate 4-semialdehyde. Reaction R02291 (ROI_24570), as in step 2 of module M00017.
3) L-Aspartate 4-semialdehyde => (2S,4S)-4-Hydroxy-2,3,4,5-tetrahydrodipicolinate. L-Aspartate 4-semialdehyde + Pyruvate <=> (2S,4S)-4-Hydroxy-2,3,4,5-tetrahydrodipicolinate + H2O (R10147, EC 4.3.3.7). Catalysed by 4-hydroxy-tetrahydrodipicolinate synthase: ROI_13380.
4) (2S,4S)-4-Hydroxy-2,3,4,5-tetrahydrodipicolinate => 2,3,4,5-Tetrahydrodipicolinate. 2,3,4,5-Tetrahydrodipicolinate + NAD+ + H2O <=> (2S,4S)-4-Hydroxy-2,3,4,5-tetrahydrodipicolinate + NADH + H+ (R04198, EC 1.17.1.8). Catalysed by 4-hydroxy-tetrahydrodipicolinate reductase: ROI_13390. Alternatively: 2,3,4,5-Tetrahydrodipicolinate + NADP+ + H2O <=> (2S,4S)-4-Hydroxy-2,3,4,5-tetrahydrodipicolinate + NADPH + H+ (R04199, EC 1.17.1.8). Catalysed by 4-hydroxy-tetrahydrodipicolinate reductase: ROI_13390.
5) 2,3,4,5-Tetrahydrodipicolinate => LL-2,6-Diaminoheptanedioate. LL-2,6-Diaminoheptanedioate + 2-Oxoglutarate <=> 2,3,4,5-Tetrahydrodipicolinate + L-Glutamate + H2O (R07613, EC 2.6.1.83). Catalysed by LL-diaminopimelate aminotransferase: ROI_10700.
6) LL-2,6-Diaminoheptanedioate <=> meso-2,6-Diaminoheptanedioate (R02735, EC 5.1.1.7). Catalysed by diaminopimelate epimerase: ROI_19220, ROI_25930.
7) meso-2,6-Diaminoheptanedioate => L-Lysine. meso-2,6-Diaminoheptanedioate <=> L-Lysine + CO2 (R00451, EC 4.1.1.20). Catalysed by diaminopimelate decarboxylase: ROI_00670.

[Glycolysis, core module involving three-carbon compounds (module M00002, complete in this genome)]
1) Glycerone phosphate <=> D-Glyceraldehyde 3-phosphate. D-Glyceraldehyde 3-phosphate <=> Glycerone phosphate (R01015, EC 5.3.1.1). Catalysed by triosephosphate isomerase (TIM): ROI_38920.
2) D-Glyceraldehyde 3-phosphate <=> 3-Phospho-D-glyceroyl phosphate. D-Glyceraldehyde 3-phosphate + Orthophosphate + NAD+ <=> 3-Phospho-D-glyceroyl phosphate + NADH + H+ (R01061, EC 1.2.1.12). Catalysed by glyceraldehyde 3-phosphate dehydrogenase (phosphorylating): ROI_38900.
3) 3-Phospho-D-glyceroyl phosphate <=> 3-Phospho-D-glycerate. ATP + 3-Phospho-D-glycerate <=> ADP + 3-Phospho-D-glyceroyl phosphate (R01512, EC 2.7.2.3). Catalysed by phosphoglycerate kinase: ROI_38910.
4) 3-Phospho-D-glycerate <=> 2-Phospho-D-glycerate. 2-Phospho-D-glycerate <=> 3-Phospho-D-glycerate (R01518, EC 5.4.2.11, 5.4.2.12). Catalysed by 2,3-bisphosphoglycerate-dependent phosphoglycerate mutase: ROI_32090; 2,3-bisphosphoglycerate-independent phosphoglycerate mutase: ROI_38940.
5) 2-Phospho-D-glycerate <=> Phosphoenolpyruvate. 2-Phospho-D-glycerate <=> Phosphoenolpyruvate + H2O (R00658, EC 4.2.1.11). Catalysed by enolase 1/2/3: ROI_15370, ROI_38650.
6) Phosphoenolpyruvate => Pyruvate. ATP + Pyruvate <=> ADP + Phosphoenolpyruvate (R00200, EC 2.7.1.40). Catalysed by pyruvate kinase: ROI_29080.

[Pentose phosphate pathway, non-oxidative phase, fructose-6P => ribose-5P (module M00007, complete in this genome)]
1) D-Fructose 6-phosphate + D-Glyceraldehyde 3-phosphate <=> D-Erythrose 4-phosphate + D-Xylulose 5-phosphate (R01067, EC 2.2.1.1). Catalysed by transketolase: ROI_39030, ROI_39040, ROI_41370, ROI_41380.
2) D-Erythrose 4-phosphate + D-Fructose 6-phosphate <=> Sedoheptulose 7-phosphate + D-Glyceraldehyde 3-phosphate. Sedoheptulose 7-phosphate + D-Glyceraldehyde 3-phosphate <=> D-Erythrose 4-phosphate + D-Fructose 6-phosphate (R08575, EC 2.2.1.2). Catalysed by transaldolase: ROI_39020.
3) Sedoheptulose 7-phosphate + D-Glyceraldehyde 3-phosphate <=> D-Ribose 5-phosphate + D-Xylulose 5-phosphate (R01641, EC 2.2.1.1). Catalysed by transketolase: ROI_39030, ROI_39040, ROI_41370, ROI_41380.
4) D-Xylulose 5-phosphate <=> D-Ribulose 5-phosphate. D-Ribulose 5-phosphate <=> D-Xylulose 5-phosphate (R01529, EC 5.1.3.1). Catalysed by ribulose-phosphate 3-epimerase: ROI_28050.
5) D-Ribulose 5-phosphate <=> D-Ribose 5-phosphate. D-Ribose 5-phosphate <=> D-Ribulose 5-phosphate (R01056, EC 5.3.1.6). Catalysed by ribose 5-phosphate isomerase B: ROI_27940.

[Serine biosynthesis, glycerate-3P => serine (module M00020, complete in this genome)]
1) 3-Phospho-D-glycerate <=> 3-Phosphonooxypyruvate. 3-Phospho-D-glycerate + NAD+ <=> 3-Phosphonooxypyruvate + NADH + H+ (R01513, EC 1.1.1.95). Catalysed by D-3-phosphoglycerate dehydrogenase / 2-oxoglutarate reductase: ROI_13150.
2) 3-Phosphonooxypyruvate <=> O-Phospho-L-serine. O-Phospho-L-serine + 2-Oxoglutarate <=> 3-Phosphonooxypyruvate + L-Glutamate (R04173, EC 2.6.1.52). Catalysed by phosphoserine aminotransferase: ROI_13140.
3) O-Phospho-L-serine => L-Serine. O-Phospho-L-serine + H2O <=> L-Serine + Orthophosphate (R00582, EC 3.1.3.3). Catalysed by phosphoserine / homoserine phosphotransferase: ROI_10740.

[Citrate cycle, first carbon oxidation, oxaloacetate => 2-oxoglutarate (module M00010, complete in this genome)]
1) Oxaloacetate + Acetyl-CoA => Citrate. Citrate + CoA <=> Acetyl-CoA + H2O + Oxaloacetate (R00351, EC 2.3.3.1, 2.3.3.3). Catalysed by citrate synthase: ROI_05900, ROI_22180, ROI_26170; citrate (Re)-synthase: ROI_22460.
2) Citrate => Isocitrate. Citrate <=> cis-Aconitate + H2O (R01325, EC 4.2.1.3). Catalysed by aconitate hydratase: ROI_34560. Then: Isocitrate <=> cis-Aconitate + H2O (R01900, EC 4.2.1.3). Catalysed by aconitate hydratase: ROI_34560. Alternatively: Citrate <=> Isocitrate (R01324, EC 4.2.1.3). Catalysed by aconitate hydratase: ROI_34560.
3) Isocitrate => 2-Oxoglutarate. Isocitrate + NADP+ <=> Oxalosuccinate + NADPH + H+ (R01899, EC 1.1.1.42). Catalysed by isocitrate dehydrogenase: ROI_22480. Then: Oxalosuccinate <=> 2-Oxoglutarate + CO2 (R00268, EC 1.1.1.42). Catalysed by isocitrate dehydrogenase: ROI_22480. Alternatively: Isocitrate + NADP+ <=> 2-Oxoglutarate + CO2 + NADPH + H+ (R00267, EC 1.1.1.42). Catalysed by isocitrate dehydrogenase: ROI_22480.

[Histidine biosynthesis, PRPP => histidine (module M00026, partly present)]
1) 5-Phospho-alpha-D-ribose 1-diphosphate => 1-(5-Phospho-D-ribosyl)-ATP. 1-(5-Phospho-D-ribosyl)-ATP + Diphosphate <=> ATP + 5-Phospho-alpha-D-ribose 1-diphosphate (R01071, EC 2.4.2.17). Catalysed by ATP phosphoribosyltransferase regulatory subunit: ROI_23430.
2) 1-(5-Phospho-D-ribosyl)-ATP => Phosphoribosyl-AMP. 1-(5-Phospho-D-ribosyl)-ATP + H2O <=> Phosphoribosyl-AMP + Diphosphate (R04035, EC 3.6.1.31). Catalysed by phosphoribosyl-AMP cyclohydrolase / phosphoribosyl-ATP pyrophosphohydrolase: ROI_23380.
3) Phosphoribosyl-AMP => 5-(5-Phospho-D-ribosylaminoformimino)-1-(5-phosphoribosyl)-imidazole-4-carboxamide. Phosphoribosyl-AMP + H2O <=> 5-(5-Phospho-D-ribosylaminoformimino)-1-(5-phosphoribosyl)-imidazole-4-carboxamide (R04037, EC 3.5.4.19). Catalysed by phosphoribosyl-AMP cyclohydrolase / phosphoribosyl-ATP pyrophosphohydrolase: ROI_23380.
4) 5-(5-Phospho-D-ribosylaminoformimino)-1-(5-phosphoribosyl)-imidazole-4-carboxamide <=> N-(5'-Phospho-D-1'-ribulosylformimino)-5-amino-1-(5''-phospho-D-ribosyl)-4-imidazolecarboxamide (R04640, EC 5.3.1.16). Catalysed by phosphoribosylformimino-5-aminoimidazole carboxamide ribotide isomerase: ROI_12940.
5) N-(5'-Phospho-D-1'-ribulosylformimino)-5-amino-1-(5''-phospho-D-ribosyl)-4-imidazolecarboxamide => D-erythro-1-(Imidazol-4-yl)glycerol 3-phosphate. N-(5'-Phospho-D-1'-ribulosylformimino)-5-amino-1-(5''-phospho-D-ribosyl)-4-imidazolecarboxamide + L-Glutamine <=> D-erythro-1-(Imidazol-4-yl)glycerol 3-phosphate + 1-(5'-Phosphoribosyl)-5-amino-4-imidazolecarboxamide + L-Glutamate (R04558, EC 4.3.2.10). Catalysed by imidazole glycerol-phosphate synthase subunit HisF: ROI_10130; imidazole glycerol-phosphate synthase subunit HisH: ROI_10120.
6) D-erythro-1-(Imidazol-4-yl)glycerol 3-phosphate => 3-(Imidazol-4-yl)-2-oxopropyl phosphate. D-erythro-1-(Imidazol-4-yl)glycerol 3-phosphate <=> 3-(Imidazol-4-yl)-2-oxopropyl phosphate + H2O (R03457, EC 4.2.1.19). Catalysed by imidazoleglycerol-phosphate dehydratase: ROI_23390.
7) 3-(Imidazol-4-yl)-2-oxopropyl phosphate => L-Histidinol phosphate. L-Histidinol phosphate + 2-Oxoglutarate <=> 3-(Imidazol-4-yl)-2-oxopropyl phosphate + L-Glutamate (R03243, EC 2.6.1.9). Catalysed by histidinol-phosphate aminotransferase: ROI_38050.
8) L-Histidinol phosphate => L-Histidinol. L-Histidinol phosphate + H2O <=> L-Histidinol + Orthophosphate (R03013, EC 3.1.3.15). Catalysed by histidinol-phosphatase (PHP family): ROI_38890.
9) L-Histidinol => L-Histidinal. L-Histidinol + NAD+ <=> L-Histidinal + NADH + H+ (R03012, EC 1.1.1.23). Catalysed by histidinol dehydrogenase: ROI_23400.
10) L-Histidinal => L-Histidine. L-Histidinal + H2O + NAD+ <=> L-Histidine + NADH + H+ (R01163, EC 1.1.1.23). Catalysed by histidinol dehydrogenase: ROI_23400.

[Shikimate pathway, phosphoenolpyruvate + erythrose-4P => chorismate (module M00022, partly present)]
1) Phosphoenolpyruvate + D-Erythrose 4-phosphate => 2-Dehydro-3-deoxy-D-arabino-heptonate 7-phosphate. Phosphoenolpyruvate + D-Erythrose 4-phosphate + H2O <=> 2-Dehydro-3-deoxy-D-arabino-heptonate 7-phosphate + Orthophosphate (R01826, EC 2.5.1.54). Catalysed by 3-deoxy-7-phosphoheptulonate synthase: ROI_25280, ROI_34900.
2) 2-Dehydro-3-deoxy-D-arabino-heptonate 7-phosphate => 3-Dehydroquinate. 2-Dehydro-3-deoxy-D-arabino-heptonate 7-phosphate <=> 3-Dehydroquinate + Orthophosphate (R03083, EC 4.2.3.4). Catalysed by 3-dehydroquinate synthase: ROI_23070.
3) 3-Dehydroquinate => 3-Dehydroshikimate. 3-Dehydroquinate <=> 3-Dehydroshikimate + H2O (R03084, EC 4.2.1.10). Catalysed by 3-dehydroquinate dehydratase I: ROI_17030, ROI_25260.
4) 3-Dehydroshikimate => Shikimate. Reaction R02413. No gene is listed for this step.
5) Shikimate => Shikimate 3-phosphate. ATP + Shikimate <=> ADP + Shikimate 3-phosphate (R02412, EC 2.7.1.71). Catalysed by shikimate kinase: ROI_15640, ROI_17080.
6) Shikimate 3-phosphate => 5-O-(1-Carboxyvinyl)-3-phosphoshikimate. Phosphoenolpyruvate + Shikimate 3-phosphate <=> Orthophosphate + 5-O-(1-Carboxyvinyl)-3-phosphoshikimate (R03460, EC 2.5.1.19). Catalysed by 3-phosphoshikimate 1-carboxyvinyltransferase: ROI_13000.
7) 5-O-(1-Carboxyvinyl)-3-phosphoshikimate => Chorismate. 5-O-(1-Carboxyvinyl)-3-phosphoshikimate <=> Chorismate + Orthophosphate (R01714, EC 4.2.3.5). Catalysed by chorismate synthase: ROI_12990.

[Ornithine biosynthesis, glutamate => ornithine (module M00028, partly present)]
1) L-Glutamate => N-Acetyl-L-glutamate. Acetyl-CoA + L-Glutamate <=> CoA + N-Acetyl-L-glutamate (R00259, EC 2.3.1.1). Catalysed by glutamate N-acetyltransferase / amino-acid N-acetyltransferase: ROI_17920; N-acetylglutamate synthase: ROI_17910.
2) N-Acetyl-L-glutamate => N-Acetyl-L-glutamate 5-phosphate. ATP + N-Acetyl-L-glutamate <=> ADP + N-Acetyl-L-glutamate 5-phosphate (R02649, EC 2.7.2.8). Catalysed by acetylglutamate kinase: ROI_17930.
3) N-Acetyl-L-glutamate 5-phosphate => N-Acetyl-L-glutamate 5-semialdehyde. Reaction R03443. No gene is listed for this step.
4) N-Acetyl-L-glutamate 5-semialdehyde => N-Acetylornithine. N-Acetylornithine + 2-Oxoglutarate <=> N-Acetyl-L-glutamate 5-semialdehyde + L-Glutamate (R02283, EC 2.6.1.11). Catalysed by acetylornithine/N-succinyldiaminopimelate aminotransferase: ROI_17940.
5) N-Acetylornithine => L-Ornithine. N-Acetylornithine + L-Glutamate <=> L-Ornithine + N-Acetyl-L-glutamate (R02282, EC 2.3.1.35). Catalysed by glutamate N-acetyltransferase / amino-acid N-acetyltransferase: ROI_17920.

[Phenylalanine biosynthesis, chorismate => phenylpyruvate => phenylalanine (module M00024, partly present)]
1) Chorismate <=> Prephenate (R01715, EC 5.4.99.5). Catalysed by chorismate mutase: ROI_30550; chorismate mutase / prephenate dehydratase: ROI_21460.
2) Prephenate => Phenylpyruvate. Prephenate <=> Phenylpyruvate + H2O + CO2 (R01373, EC 4.2.1.51). Catalysed by chorismate mutase / prephenate dehydratase: ROI_21460.
3) Phenylpyruvate => L-Phenylalanine. L-Phenylalanine + 2-Oxoglutarate <=> Phenylpyruvate + L-Glutamate (R00694, EC 2.6.1.1, 2.6.1.9). Catalysed by histidinol-phosphate aminotransferase: ROI_38050; aspartate aminotransferase: ROI_38040.

[Tyrosine biosynthesis, chorismate => HPP => tyrosine (module M00025, partly present)]
1) Chorismate => Prephenate. Reaction R01715 (ROI_30550, ROI_21460), as in step 1 of module M00024.
2) Prephenate => 3-(4-Hydroxyphenyl)pyruvate. Prephenate + NAD+ <=> 3-(4-Hydroxyphenyl)pyruvate + CO2 + NADH + H+ (R01728, EC 1.3.1.12). Catalysed by prephenate dehydrogenase: ROI_22370.
3) 3-(4-Hydroxyphenyl)pyruvate => L-Tyrosine. L-Tyrosine + 2-Oxoglutarate <=> 3-(4-Hydroxyphenyl)pyruvate + L-Glutamate (R00734, EC 2.6.1.1, 2.6.1.9). Catalysed by histidinol-phosphate aminotransferase: ROI_38050; aspartate aminotransferase: ROI_38040.

[Isoleucine biosynthesis, pyruvate => 2-oxobutanoate (module M00535, partly present)]
1) Pyruvate => (R)-2-Methylmalate. Reaction R07399. No gene is listed for this step.
2) (R)-2-Methylmalate => 2-Methylmaleate. (R)-2-Methylmalate <=> 2-Methylmaleate + H2O (R03896, EC 4.2.1.35). Catalysed by 3-isopropylmalate/(R)-2-methylmalate dehydratase large subunit: ROI_24350; 3-isopropylmalate/(R)-2-methylmalate dehydratase small subunit: ROI_24340.
3) 2-Methylmaleate => D-erythro-3-Methylmalate. 2-Methylmaleate + H2O <=> D-erythro-3-Methylmalate (R03898, EC 4.2.1.35). Catalysed by 3-isopropylmalate/(R)-2-methylmalate dehydratase large subunit: ROI_24350; 3-isopropylmalate/(R)-2-methylmalate dehydratase small subunit: ROI_24340.
4) D-erythro-3-Methylmalate => 2-Oxobutanoate. 2-Oxobutanoate + CO2 + NADH + H+ <=> D-erythro-3-Methylmalate + NAD+ (R00994, EC 1.1.1.85). Catalysed by 3-isopropylmalate dehydrogenase: ROI_13100.

[Cysteine biosynthesis, methionine => cysteine (module M00609, partly present)]
1) L-Methionine => S-Adenosyl-L-methionine. Orthophosphate + Diphosphate + S-Adenosyl-L-methionine <=> ATP + L-Methionine + H2O (R00177, EC 2.5.1.6). Catalysed by S-adenosylmethionine synthetase: ROI_15700.
2) S-Adenosyl-L-methionine => S-Adenosyl-L-homocysteine. Reaction R10404. No gene is listed for this step.
3) S-Adenosyl-L-homocysteine => S-Ribosyl-L-homocysteine. S-Adenosyl-L-homocysteine + H2O <=> S-Ribosyl-L-homocysteine + Adenine (R00194, EC 3.2.2.9). Catalysed by adenosylhomocysteine nucleosidase: ROI_10770.
4) S-Ribosyl-L-homocysteine => L-Homocysteine. S-Ribosyl-L-homocysteine <=> (S)-4,5-Dihydroxypentane-2,3-dione + L-Homocysteine (R01291, EC 4.4.1.21). Catalysed by S-ribosylhomocysteine lyase: ROI_10760.
5) L-Homocysteine => L-Cystathionine. Reaction R10305. No gene is listed for this step.
6) L-Cystathionine => L-Cysteine. Reaction R01001. No gene is listed for this step.

[Formaldehyde assimilation, ribulose monophosphate pathway (module M00345, partly present)]
1) D-Ribulose 5-phosphate + Formaldehyde <=> D-arabino-Hex-3-ulose 6-phosphate. Reaction R05338. No gene is listed for this step.
2) D-arabino-Hex-3-ulose 6-phosphate <=> D-Fructose 6-phosphate. Reaction R05339. No gene is listed for this step.
3) D-Fructose 6-phosphate <=> D-Fructose 1,6-bisphosphate. ATP + D-Fructose 6-phosphate <=> ADP + D-Fructose 1,6-bisphosphate (R00756, EC 2.7.1.11). Catalysed by 6-phosphofructokinase 1: ROI_37250; ATP-dependent phosphofructokinase / diphosphate-dependent phosphofructokinase: ROI_40970.
4) D-Fructose 1,6-bisphosphate <=> D-Glyceraldehyde 3-phosphate. D-Fructose 1,6-bisphosphate <=> Glycerone phosphate + D-Glyceraldehyde 3-phosphate (R01068, EC 4.1.2.13). Catalysed by fructose-bisphosphate aldolase, class II: ROI_30080.

[Proline biosynthesis, glutamate => proline (module M00015, partly present)]
1) L-Glutamate => L-Glutamyl 5-phosphate. Reaction R00239. No gene is listed for this step.
2) L-Glutamyl 5-phosphate => L-Glutamate 5-semialdehyde. L-Glutamate 5-semialdehyde + Orthophosphate + NADP+ <=> L-Glutamyl 5-phosphate + NADPH + H+ (R03313, EC 1.2.1.41). Catalysed by glutamate-5-semialdehyde dehydrogenase: ROI_24210.
3) L-Glutamate 5-semialdehyde => (S)-1-Pyrroline-5-carboxylate. L-Glutamate 5-semialdehyde <=> (S)-1-Pyrroline-5-carboxylate + H2O (R03314). Non-enzymatic.
4) (S)-1-Pyrroline-5-carboxylate => L-Proline. L-Proline + NADP+ <=> (S)-1-Pyrroline-5-carboxylate + NADPH + H+ (R01251, EC 1.5.1.2). Catalysed by pyrroline-5-carboxylate reductase: ROI_08590.

[Arginine biosynthesis, ornithine => arginine (module M00844, partly present)]
1) Carbamoyl phosphate + L-Ornithine => L-Citrulline. Reaction R01398. No gene is listed for this step.
2) L-Citrulline + L-Aspartate => N-(L-Arginino)succinate. ATP + L-Citrulline + L-Aspartate <=> AMP + Diphosphate + N-(L-Arginino)succinate (R01954, EC 6.3.4.5). Catalysed by argininosuccinate synthase: ROI_17880.
3) N-(L-Arginino)succinate => L-Arginine + Fumarate. N-(L-Arginino)succinate <=> Fumarate + L-Arginine (R01086, EC 4.3.2.1). Catalysed by argininosuccinate lyase: ROI_24580.

[Further reactions]
- N-Succinyl-2-L-amino-6-oxoheptanedioate => N-Succinyl-LL-2,6-diaminoheptanedioate. N-Succinyl-LL-2,6-diaminoheptanedioate + 2-Oxoglutarate <=> N-Succinyl-2-L-amino-6-oxoheptanedioate + L-Glutamate (R04475, EC 2.6.1.17). Catalysed by acetylornithine/N-succinyldiaminopimelate aminotransferase: ROI_17940.
- L-Threonine => 2-Oxobutanoate. L-Threonine <=> 2-Oxobutanoate + Ammonia (R00996, EC 4.3.1.19). Catalysed by threonine dehydratase: ROI_10560.
- Chorismate => Anthranilate. Chorismate + Ammonia <=> Anthranilate + Pyruvate + H2O (R00985, EC 4.1.3.27). Catalysed by anthranilate synthase component II: ROI_26890.
- Chorismate => Anthranilate. Chorismate + L-Glutamine <=> Anthranilate + Pyruvate + L-Glutamate (R00986, EC 4.1.3.27). Catalysed by anthranilate synthase component II: ROI_26890.
- Anthranilate => N-(5-Phospho-D-ribosyl)anthranilate. N-(5-Phospho-D-ribosyl)anthranilate + Diphosphate <=> Anthranilate + 5-Phospho-alpha-D-ribose 1-diphosphate (R01073, EC 2.4.2.18). Catalysed by anthranilate phosphoribosyltransferase: ROI_26830.
- 1-(2-Carboxyphenylamino)-1-deoxy-D-ribulose 5-phosphate => Indoleglycerol phosphate. 1-(2-Carboxyphenylamino)-1-deoxy-D-ribulose 5-phosphate <=> Indoleglycerol phosphate + CO2 + H2O (R03508, EC 4.1.1.48). Catalysed by indole-3-glycerol phosphate synthase: ROI_26880.
- Indoleglycerol phosphate => L-Tryptophan. L-Serine + Indoleglycerol phosphate <=> L-Tryptophan + D-Glyceraldehyde 3-phosphate + H2O (R02722, EC 4.2.1.20). Catalysed by tryptophan synthase alpha chain: ROI_26840; tryptophan synthase beta chain: ROI_26850; tryptophan synthase beta chain: ROI_19600.
- O-Phospho-L-homoserine => L-Threonine. O-Phospho-L-homoserine + H2O <=> L-Threonine + Orthophosphate (R01466, EC 4.2.3.1). Catalysed by threonine synthase: ROI_22110.
- L-Arogenate => L-Phenylalanine. L-Arogenate <=> L-Phenylalanine + H2O + CO2 (R00691, EC 4.2.1.51). Catalysed by chorismate mutase / prephenate dehydratase: ROI_21460.
- O-Acetyl-L-serine + Hydrogen sulfide => L-Cysteine. O-Acetyl-L-serine + Hydrogen sulfide <=> L-Cysteine + Acetate (R00897, EC 2.5.1.47). Catalysed by cysteine synthase: ROI_02290.
- D-Ribose 5-phosphate => 5-Phospho-alpha-D-ribose 1-diphosphate. ATP + D-Ribose 5-phosphate <=> AMP + 5-Phospho-alpha-D-ribose 1-diphosphate (R01049, EC 2.7.6.1). Catalysed by ribose-phosphate pyrophosphokinase: ROI_15520.
- 3-Methyl-2-oxobutanoic acid => alpha-Isopropylmalate. alpha-Isopropylmalate + CoA <=> Acetyl-CoA + 3-Methyl-2-oxobutanoic acid + H2O (R01213, EC 2.3.3.13). Catalysed by 2-isopropylmalate synthase: ROI_02210.
- alpha-Isopropylmalate => (2R,3S)-3-Isopropylmalate. (2R,3S)-3-Isopropylmalate <=> alpha-Isopropylmalate (R10170, EC 4.2.1.33). Catalysed by 3-isopropylmalate/(R)-2-methylmalate dehydratase large subunit: ROI_24350; 3-isopropylmalate/(R)-2-methylmalate dehydratase small subunit: ROI_24340.
- (2R,3S)-3-Isopropylmalate => 4-Methyl-2-oxopentanoate. (2R,3S)-3-Isopropylmalate + NAD+ <=> 4-Methyl-2-oxopentanoate + CO2 + NADH + H+ (R10052, EC 1.1.1.85). Catalysed by 3-isopropylmalate dehydrogenase: ROI_13100.
- L-Aspartate <=> Oxaloacetate. L-Aspartate + 2-Oxoglutarate <=> Oxaloacetate + L-Glutamate (R00355, EC 2.6.1.1). Catalysed by aspartate aminotransferase: ROI_38040.
- L-Aspartate => L-Asparagine. ATP + L-Aspartate + Ammonia <=> AMP + Diphosphate + L-Asparagine (R00483, EC 6.3.1.1). Catalysed by aspartate--ammonia ligase: ROI_13490.
- L-Aspartate => L-Asparagine. ATP + L-Aspartate + L-Glutamine + H2O <=> AMP + Diphosphate + L-Asparagine + L-Glutamate (R00578, EC 6.3.5.4). Catalysed by asparagine synthase (glutamine-hydrolysing): ROI_08230, ROI_18060.
- L-Glutamate => L-Glutamine. ATP + L-Glutamate + Ammonia <=> ADP + Orthophosphate + L-Glutamine (R00253, EC 6.3.1.2). Catalysed by glutamine synthetase: ROI_12950, ROI_30090.
- L-Glutamine => L-Glutamate. 2 L-Glutamate + NADP+ <=> L-Glutamine + 2-Oxoglutarate + NADPH + H+ (R00114, EC 1.4.1.13). Catalysed by glutamate synthase (NADPH) large chain: ROI_11740; glutamate synthase (NADPH) small chain: ROI_11750, ROI_26450.
- L-Threonine <=> Glycine. L-Threonine <=> Glycine + Acetaldehyde (R00751, EC 4.1.2.48). Catalysed by threonine aldolase: ROI_26820.
- Glycine <=> L-Serine. 5,10-Methylenetetrahydrofolate + Glycine + H2O <=> Tetrahydrofolate + L-Serine (R00945, EC 2.1.2.1). Catalysed by glycine hydroxymethyltransferase: ROI_00800.
- L-Serine => Pyruvate. L-Serine <=> Pyruvate + Ammonia (R00220, EC 4.3.1.17, 4.3.1.19). Catalysed by L-serine dehydratase: ROI_02610, ROI_02620; threonine dehydratase: ROI_10560.
- (S)-1-Pyrroline-5-carboxylate => L-Proline. L-Proline + NAD+ <=> (S)-1-Pyrroline-5-carboxylate + NADH + H+ (R01248, EC 1.5.1.2). Catalysed by pyrroline-5-carboxylate reductase: ROI_08590.
- O-Phospho-L-serine => L-Cysteine. O-Phospho-L-serine + Hydrogen sulfide <=> L-Cysteine + Orthophosphate (R07274, EC 2.5.1.47). Catalysed by cysteine synthase: ROI_02290.
- L-Histidinol => L-Histidine. L-Histidinol + 2 NAD+ + H2O <=> L-Histidine + 2 NADH + 2 H+ (R01158, EC 1.1.1.23). Catalysed by histidinol dehydrogenase: ROI_23400.
- L-Leucine <=> 4-Methyl-2-oxopentanoate. L-Leucine + 2-Oxoglutarate <=> 4-Methyl-2-oxopentanoate + L-Glutamate (R01090, EC 2.6.1.42). Catalysed by branched-chain amino acid aminotransferase: ROI_00500.

[Modules complete in this genome]
- Lysine biosynthesis, DAP aminotransferase pathway, aspartate => lysine (M00527)
- Valine/isoleucine biosynthesis, pyruvate => valine / 2-oxobutanoate => isoleucine (M00019)
- Serine biosynthesis, glycerate-3P => serine (M00020)
- Citrate cycle, first carbon oxidation, oxaloacetate => 2-oxoglutarate (M00010)
- Glycolysis, core module involving three-carbon compounds (M00002)
- PRPP biosynthesis, ribose-5P => PRPP (M00005)
- Pentose phosphate pathway, non-oxidative phase, fructose-6P => ribose-5P (M00007)
- Methionine biosynthesis, aspartate => homoserine => methionine (M00017)
- Threonine biosynthesis, aspartate => homoserine => threonine (M00018)
- Isoleucine biosynthesis, threonine => 2-oxobutanoate => isoleucine (M00570)
- Leucine biosynthesis, 2-oxoisovalerate => 2-oxoisocaproate (M00432)
